One subsystem of CS_La_W_Cu_mxalafor_bd (mkulyashov/20ZR_CS_GSM_model_mSystems), a genome-scale metabolic model of an organism or community that the file does not name: 48 reactions and 44 genes.
The model file names no subsystems; reactions are grouped by the subsystem or pathway that their identifiers have in BiGG, VMH, KEGG or MetaCyc, so a group may be only a fragment of its pathway.

reaction | equation | compartment | EC | gene rule | PMID
2-c-methyl-d-erythritol 4-phosphate cytidylyltransferase | H+ + CTP + 2-C-methyl-D-erythritol-4-phosphate -> diphosphate + 4-(cytidine 5'-diphospho)-2-C-methyl-D-erythritol | cytosol | 2.7.7.60 | MEALZ_1464 | -
2-c-methyl-d-erythritol 2,4-cyclodiphosphate synthase | 2-phospho-4-(cytidine 5'-diphospho)-2-C-methyl-D-erythritol -> CMP + 2-C-methyl-D-erythritol-2,4-cyclodiphosphate | cytosol | 4.6.1.12 | MEALZ_1465 | -
1-hydroxy-2-methyl-2-(E)-butenyl 4-diphosphate reductase (ipdp) | H+ + NADH + 1-hydroxy-2-methyl-2-(E)-butenyl 4-diphosphate -> H2O + NAD+ + isopentenyl diphosphate | cytosol | 1.17.1.2 | MEALZ_0404 | -
dimethylallyltranstransferase | isopentenyl diphosphate + dimethylallyl diphosphate -> diphosphate + geranyl diphosphate | cytosol | 2.5.1.1 | MEALZ_1569 | -
undecaprenyl diphosphate synthase | 8 isopentenyl diphosphate + (2E,6E)-farnesyl diphosphate -> 8 diphosphate + di-trans,octa-cis-undecaprenyl diphosphate | cytosol | 2.5.1, 2.5.1.31, 2.5.1. | MEALZ_2958 | -
1-hydroxy-2-methyl-2-(E)-butenyl 4-diphosphate reductase (dmpp) | H+ + NADH + 1-hydroxy-2-methyl-2-(E)-butenyl 4-diphosphate -> H2O + NAD+ + dimethylallyl diphosphate | cytosol | 1.17.1.2 | MEALZ_0404 | -
glutathione synthetase | ATP + glycine + L-gamma-glutamylcysteine -> H+ + ADP + phosphate + glutathione | cytosol | 6.3.2.3 | MEALZ_3881 | -
malonyl-coa methyltransferase | malonyl-CoA + S-adenosyl-L-methionine -> H+ + S-adenosyl-L-homocysteine + malonyl-CoA methyl ester | cytosol | - | MEALZ_2318 | -
8-amino-7-oxononanoate synthase | H+ + L-alanine + pimeloyl-CoA -> CoA + CO2 + 7-keto-8-aminopelargonate | cytosol | 2.3.1.47 | MEALZ_2320 or MEALZ_2457 | -
adenosylmethionine-8-amino-7-oxononanoate transaminase | S-adenosyl-L-methionine + 7-keto-8-aminopelargonate -> S-adenosyl-4-methylthio-2-oxobutanoate + 7,8-diaminopelargonate | cytosol | 2.6.1.62 | MEALZ_1448 | -
dethiobiotin synthetase | ATP + CO2 + 7,8-diaminopelargonate -> 3 H+ + ADP + phosphate + dethiobiotin | cytosol | 6.3.3.3 | MEALZ_2317 | -
5'-deoxyadenosine nuclosidase | H2O + 5'-deoxyadenosine -> 2'-deoxyribose + adenine | cytosol | - | - | -
3-methyl-2-oxobutanoate hydroxymethyltransferase | H2O + 5,10-methylenetetrahydrofolate + 3-methyl-2-oxobutanoate -> tetrahydrofolate + 2-dehydropantoate | cytosol | 2.1.2.11 | MEALZ_0667 | -
2-dehydropantoate 2-reductase | H+ + NADPH + 2-dehydropantoate -> NADP+ + (R)-pantoate | cytosol | 1.1.1.169 | MEALZ_0776 or MEALZ_2855 | -
pantothenate synthase | ATP + (R)-pantoate + beta-alanine -> H+ + AMP + diphosphate + (R)-pantothenate | cytosol | 6.3.2.1 | MEALZ_0666 | -
pantothenate kinase | ATP + (R)-pantothenate -> H+ + ADP + D-4'-phosphopantothenate | cytosol | 2.7.1.33 | MEALZ_1919 | -
phosphopantothenate-cysteine ligase | CTP + L-cysteine + D-4'-phosphopantothenate -> H+ + diphosphate + CMP + R-4'-phosphopantothenoyl-L-cysteine | cytosol | 6.3.2.5 | MEALZ_0130 | -
phosphopantothenoylcysteine decarboxylase | H+ + R-4'-phosphopantothenoyl-L-cysteine -> CO2 + 4'-phosphopantetheine | cytosol | 4.1.1.36 | MEALZ_0130 | -
pantetheine-phosphate adenylyltransferase | H+ + ATP + 4'-phosphopantetheine -> diphosphate + dephospho-CoA | cytosol | 2.7.7.3 | MEALZ_0928 | -
dephospho-coa kinase | ATP + dephospho-CoA -> H+ + ADP + CoA | cytosol | 2.7.1.24 | MEALZ_0681 | -
aspartate 1-decarboxylase | H+ + L-aspartate -> CO2 + beta-alanine | cytosol | 4.1.1.11, 4.1.1.15 | MEALZ_0665 | -
gtp cyclohydrolase I | H2O + GTP -> H+ + formate + 2-Amino-4-hydroxy-6-(erythro-1,2,3-trihydroxypropyl)dihydropteridine triphosphate | cytosol | 3.5.4.16 | MEALZ_2038 | -
dihydroneopterin triphosphate pyrophosphatase | H2O + 2-Amino-4-hydroxy-6-(erythro-1,2,3-trihydroxypropyl)dihydropteridine triphosphate -> H+ + diphosphate + 7,8-dihydroneopterin monophosphate | cytosol | 3.6.1.67 | - | -
dihydroneopterin monophosphate dephosphorylase | H2O + 7,8-dihydroneopterin monophosphate -> phosphate + 7,8-dihydro-D-neopterin | cytosol | 3.6.1, 3.6.1.- | - | -
aminodeoxychorismate synthase | L-glutamine + chorismate -> L-glutamate + 4-amino-4-deoxychorismate | cytosol | 2.6.1.85 | MEALZ_2242 | -
aminodeoxychorismate lyase | 4-amino-4-deoxychorismate -> H+ + pyruvate + 4-aminobenzoate | cytosol | 4.1.3.38 | MEALZ_2023 and MEALZ_2024 | -
dihydropteroate synthase | 6-hydroxymethyl-dihydropterin diphosphate + 4-aminobenzoate -> diphosphate + 7,8-dihydropteroate | cytosol | 2.5.1.15 | MEALZ_1627 | -
dihydrofolate synthase | ATP + L-glutamate + 7,8-dihydropteroate -> H+ + ADP + phosphate + 7,8-dihydrofolate | cytosol | 6.3.2.12, 6.3.2.17 | MEALZ_1486 | -
dihydrofolate reductase | H+ + NADPH + 7,8-dihydrofolate -> NADP+ + tetrahydrofolate | cytosol | 1.5.1.3 | MEALZ_3832 | -
3,4-dihydroxy-2-butanone-4-phosphate synthase | D-ribulose 5-phosphate -> H+ + formate + 1-deoxy-L-glycero-tetrulose 4-phosphate | cytosol | 4.1.99.12 | MEALZ_2917 | -
5-amino-6-(5-phosphoribosylamino)uracil reductase | H+ + NADPH + 5-amino-6-(5-phospho-D-ribosylamino)uracil -> NADP+ + 5-amino-6-(5-phospho-D-ribitylamino)uracil | cytosol | 1.1.1.193 | MEALZ_2919 | -
pyrimidine phosphatase | H2O + 5-amino-6-(5-phospho-D-ribitylamino)uracil -> phosphate + 5-amino-6-(D-ribitylamino)uracil | cytosol | 3.1.3.-, 3.1.3.104 | - | -
riboflavin kinase | ATP + riboflavin -> H+ + ADP + FMN | cytosol | 2.7.1.26 | MEALZ_3584 | -
fad synthetase | H+ + ATP + FMN -> diphosphate + FAD | cytosol | 2.7.7.2 | MEALZ_3584 | -
fmn reductase (nad(p)h) | 2 H+ + NADH + FMN -> NAD+ + FMNH2 | cytosol | 1.5.1.-, 1.5.1.36, 1.5.1.39 | MEALZ_1802 | -
5,6-dimethylbenzimidazole synthase | oxygen + FMNH2 -> D-erythrose 4-phosphate + dialurate + 5,6-dimethylbenzimidazole | cytosol | - | MEALZ_0954 | -
nicotinate-nucleotide-dimethylbenzimidazole phosphoribosyltransferase | beta-nicotinate D-ribonucleotide + 5,6-dimethylbenzimidazole -> H+ + nicotinate + alpha-ribazole-5'-phosphate | cytosol | 2.4.2.21 | MEALZ_0953 | -
adenosylcobalamin phosphate phosphatase | H2O + adenosylcobalamin 5'-phosphate -> phosphate + coenzyme B12 | cytosol | - | MEALZ_0947 | -
lasp oxidase | oxygen + L-aspartate -> H+ + alpha-iminosuccinate + hydrogen peroxide | cytosol | 1.4.3.16 | MEALZ_0580 | -
quinolinate synthase | dihydroxyacetone phosphate + alpha-iminosuccinate -> 2 H2O + phosphate + quinolinate | cytosol | 2.5.1.72 | MEALZ_2234 | -
nicotinate-nucleotide diphosphorylase (carboxylating) | 2 H+ + 5-phospho-alpha-D-ribose 1-diphosphate + quinolinate -> diphosphate + CO2 + beta-nicotinate D-ribonucleotide | cytosol | 2.4.2.19 | MEALZ_3580 | -
porphobilinogen synthase | 2 5-amino-levulinate -> 2 H2O + H+ + porphobilinogen | cytosol | 4.2.1.24 | MEALZ_3467 | -
hydroxymethylbilane synthase | H2O + 4 porphobilinogen -> 4 H+ + 4 ammonia + hydroxymethylbilane | cytosol | 2.5.1.61, 4.3.1.8 | MEALZ_3074 | -
uroporphyrinogen-III synthase | hydroxymethylbilane -> H2O + uroporphyrinogen-III | cytosol | 4.2.1.75 | MEALZ_3073 | -
uroporphyrinogen decarboxylase | 4 H+ + uroporphyrinogen-III -> 4 CO2 + coproporphyrinogen III | cytosol | 4.1.1.37 | MEALZ_3232 | -
coproporphyrinogen oxidase | oxygen + 2 H+ + coproporphyrinogen III -> 2 H2O + 2 CO2 + protoporphyrinogen IX | cytosol | 1.3.3.3 | MEALZ_3534 | -
ferrochelatase | protoporphyrin IX + Fe2+ -> 2 H+ + protoheme IX | cytosol | 4.99.1.1 | MEALZ_3642 | -
nadp phosphatase | 4 H+ + phosphate + NAD+ -> H2O + NADP+ | cytosol | 3.1.3.-, 3.1.3.1, 3.1.3.2 | MEALZ_3570 | -

Subsystem: Cofactor and Prosthetic Group Biosynthesis